Reactions with no subsystem in Escherichia coli str. K-12 substr. MG1655 (part 8 of 12)
Subsystem of conversion (pg42876/Formicicum_project), a genome-scale metabolic model of Escherichia coli str. K-12 substr. MG1655. It holds 1519 reactions and 771 genes.

886. ATPC10H12N5O13P3+Uridine=>H++UMPC9H11N2O9P+ADPC10H12N5O10P2, EC 2.7.1.213, 2.7.1.48
   ATP C10H12N5O13P3_C10H12N5O13P3 + Uridine_C9H12N2O6 → H+_H + UMP C9H11N2O9P_C9H11N2O9P + ADP C10H12N5O10P2_C10H12N5O10P2  (4)
   Genes: udk [b2066]

887. H2OH2O+Uridine=>Uracil+D-Ribose, EC 3.2.2.3
   H2O H2O_H2O + Uridine_C9H12N2O6 → Uracil_C4H4N2O2 + D-Ribose_C5H10O5  (4)
   Genes: rihB [b2162]

888. Uracil+5-Phospho-alpha-D-ribose1-diphosphate=>Diphosphate+UMPC9H11N2O9P, EC 2.4.2.9
   Uracil_C4H4N2O2 + 5-Phospho-alpha-D-ribose 1-diphosphate_C5H8O14P3 → Diphosphate_HO7P2 + UMP C9H11N2O9P_C9H11N2O9P  (4)
   Genes: upp [b2498]

889. Pyridoxamine5'-phosphate+H2OH2O+O2O2=>Hydrogenperoxide+Pyridoxal5'-phosphate+Ammonium, EC 1.4.3.5
   Pyridoxamine 5'-phosphate_C8H12N2O5P + H2O H2O_H2O + O2 O2_O2 → Hydrogen peroxide_H2O2 + Pyridoxal 5'-phosphate_C8H8NO6P + Ammonium_H4N  (4)
   Genes: pdxH [b1638]

890. Hydrogenperoxide=>H2OH2O+O2O2, EC 1.11.1.21, 1.11.1.6
   2 Hydrogen peroxide_H2O2 → 2 H2O H2O_H2O + O2 O2_O2  (4)
   Genes: katE [b1732]

891. Pyridoxal5'-phosphate+H2OH2O=>Pyridoxal+Phosphate, EC 3.1.3.74
   Pyridoxal 5'-phosphate_C8H8NO6P + H2O H2O_H2O → Pyridoxal_C8H9NO3 + Phosphate_HO4P  (4)
   Genes: cof [b0446]

892. Pyridoxal+ATPC10H12N5O13P3=>H++Pyridoxal5'-phosphate+ADPC10H12N5O10P2, EC 2.7.1.35
   Pyridoxal_C8H9NO3 + ATP C10H12N5O13P3_C10H12N5O13P3 → H+_H + Pyridoxal 5'-phosphate_C8H8NO6P + ADP C10H12N5O10P2_C10H12N5O10P2  (4)
   Genes: pdxK [b2418]

893. L-Serine+CDP-1,2-dihexadecanoylglycerol=>Phosphatidylserine(dihexadecanoyl,n-C16:0)+H++CMPC9H12N3O8P, EC 2.7.8.8
   L-Serine_C3H7NO3 + CDP-1,2-dihexadecanoylglycerol_C44H79N3O15P2 → Phosphatidylserine (dihexadecanoyl, n-C16:0)_C38H73N1O10P1 + H+_H + CMP C9H12N3O8P_C9H12N3O8P  (4)
   Genes: pssA [b2585]

894. CDP-1,2-dioctadec-11-enoylglycerol+L-Serine=>Phosphatidylserine(dioctadec-11-enoyl,n-C18:1)+H++CMPC9H12N3O8P, EC 2.7.8.8
   CDP-1,2-dioctadec-11-enoylglycerol_C48H83N3O15P2 + L-Serine_C3H7NO3 → Phosphatidylserine (dioctadec-11-enoyl, n-C18:1)_C42H77N1O10P1 + H+_H + CMP C9H12N3O8P_C9H12N3O8P  (4)
   Genes: pssA [b2585]

895. CDP-1,2-dioctadecanoylglycerol+L-Serine=>Phosphatidylserine(dioctadecanoyl,n-C18:0)+H++CMPC9H12N3O8P, EC 2.7.8.8
   CDP-1,2-dioctadecanoylglycerol_C48H87N3O15P2 + L-Serine_C3H7NO3 → Phosphatidylserine (dioctadecanoyl, n-C18:0)_C42H81N1O10P1 + H+_H + CMP C9H12N3O8P_C9H12N3O8P  (4)
   Genes: pssA [b2585]

896. CDP-1,2-didodecanoylglycerol+L-Serine=>H++Phosphatidylserine(didodecanoyl,n-C12:0)+CMPC9H12N3O8P, EC 2.7.8.8
   CDP-1,2-didodecanoylglycerol_C36H63N3O15P2 + L-Serine_C3H7NO3 → H+_H + Phosphatidylserine (didodecanoyl, n-C12:0)_C30H57N1O10P1 + CMP C9H12N3O8P_C9H12N3O8P  (4)
   Genes: pssA [b2585]

897. CDP-1,2-ditetradec-7-enoylglycerol+L-Serine=>H++CMPC9H12N3O8P+Phosphatidylserine(ditetradec-7-enoyl,n-C14:1)
   CDP-1,2-ditetradec-7-enoylglycerol_C40H67N3O15P2 + L-Serine_C3H7NO3 → H+_H + CMP C9H12N3O8P_C9H12N3O8P + Phosphatidylserine (ditetradec-7-enoyl, n-C14:1)_C34H61N1O10P1  (4)
   Genes: pssA [b2585]

898. CDP-1,2-ditetradecanoylglycerol+L-Serine=>H++CMPC9H12N3O8P+Phosphatidylserine(ditetradecanoyl,n-C14:0)
   CDP-1,2-ditetradecanoylglycerol_C40H71N3O15P2 + L-Serine_C3H7NO3 → H+_H + CMP C9H12N3O8P_C9H12N3O8P + Phosphatidylserine (ditetradecanoyl, n-C14:0)_C34H65N1O10P1  (4)
   Genes: pssA [b2585]

899. Nicotinamideadeninedinucleotidephosphate+5,10-Methylenetetrahydrofolate<=>5,10-Methenyltetrahydrofolate+Nicotinamideadeninedinucleotidephosphate-reduced, EC 1.5.1.5
   Nicotinamide adenine dinucleotide phosphate_C21H25N7O17P3 + 5,10-Methylenetetrahydrofolate_C20H21N7O6 ⇌ 5,10-Methenyltetrahydrofolate_C20H20N7O6 + Nicotinamide adenine dinucleotide phosphate - reduced_C21H26N7O17P3  (4)
   Genes: folD [b0529]

900. Chorismate=>Isochorismate, EC 5.4.4.2
   Chorismate_C10H8O6 → Isochorismate_C10H8O6  (4)
   Genes: entC [b0593]

901. Isochorismate+H2OH2O=>Pyruvate+2,3-Dihydro-2,3-dihydroxybenzoate, EC 3.3.2.1
   Isochorismate_C10H8O6 + H2O H2O_H2O → Pyruvate_C3H3O3 + 2,3-Dihydro-2,3-dihydroxybenzoate_C7H7O4  (4)
   Genes: entB [b0595]

902. Chorismate<=>Isochorismate, EC 5.4.4.2
   Chorismate_C10H8O6 ⇌ Isochorismate_C10H8O6  (4)
   Genes: menF [b2265]

903. Chorismate=>Pyruvate+4-Hydroxybenzoate, EC 4.1.3.40
   Chorismate_C10H8O6 → Pyruvate_C3H3O3 + 4-Hydroxybenzoate_C7H5O3  (4)
   Genes: ubiC [b4039]

904. All-trans-Octaprenyldiphosphate+4-Hydroxybenzoate=>Diphosphate+3-Octaprenyl-4-hydroxybenzoate, EC 2.5.1.39
   All-trans-Octaprenyl diphosphate_C40H65O7P2 + 4-Hydroxybenzoate_C7H5O3 → Diphosphate_HO7P2 + 3-Octaprenyl-4-hydroxybenzoate_C47H69O3  (4)
   Genes: ubiA [b4040]

905. Chorismate+L-Glutamine=>L-Glutamate+4-amino-4-deoxychorismate, EC 2.6.1.85
   Chorismate_C10H8O6 + L-Glutamine_C5H10N2O3 → L-Glutamate_C5H8NO4 + 4-amino-4-deoxychorismate_C10H10NO5  (4)
   Genes: pabB [b1812]

906. 4-amino-4-deoxychorismate=>4-Aminobenzoate+H++Pyruvate, EC 4.1.3.38
   4-amino-4-deoxychorismate_C10H10NO5 → 4-Aminobenzoate_C7H6NO2 + H+_H + Pyruvate_C3H3O3  (4)
   Genes: pabC [b1096]

907. Nicotinamideadeninedinucleotidephosphate+6-Phospho-D-gluconate=>Nicotinamideadeninedinucleotidephosphate-reduced+D-Ribulose5-phosphate+CO2CO2, EC 1.1.1.44, 1.1.1.351
   Nicotinamide adenine dinucleotide phosphate_C21H25N7O17P3 + 6-Phospho-D-gluconate_C6H10O10P → Nicotinamide adenine dinucleotide phosphate - reduced_C21H26N7O17P3 + D-Ribulose 5-phosphate_C5H9O8P + CO2 CO2_CO2  (4)
   Genes: gnd [b2029]

908. D-Ribulose5-phosphate+H2OH2O=>D-Ribulose+Phosphate
   D-Ribulose 5-phosphate_C5H9O8P + H2O H2O_H2O → D-Ribulose_C5H10O5 + Phosphate_HO4P  (4)
   Genes: hxpA [b2293]

909. DArabinoseC5H10O5<=>D-Ribulose, EC 5.3.1.3
   D Arabinose C5H10O5_C5H10O5 ⇌ D-Ribulose_C5H10O5  (4)
   Genes: fucI [b2802]

910. D-Ribulose5-phosphate<=>D-Arabinose5-phosphate, EC 5.3.1.13
   D-Ribulose 5-phosphate_C5H9O8P ⇌ D-Arabinose 5-phosphate_C5H9O8P  (4)
   Genes: kdsD [b3197]

911. D-Arabinose5-phosphate+H2OH2O+Phosphoenolpyruvate=>3-Deoxy-D-manno-octulosonate8-phosphate+Phosphate, EC 2.5.1.55
   D-Arabinose 5-phosphate_C5H9O8P + H2O H2O_H2O + Phosphoenolpyruvate_C3H2O6P → 3-Deoxy-D-manno-octulosonate 8-phosphate_C8H12O11P + Phosphate_HO4P  (4)
   Genes: kdsA [b1215]

912. H2OH2O+3-Deoxy-D-manno-octulosonate8-phosphate=>3-Deoxy-D-manno-2-octulosonate+Phosphate, EC 3.1.3.45
   H2O H2O_H2O + 3-Deoxy-D-manno-octulosonate 8-phosphate_C8H12O11P → 3-Deoxy-D-manno-2-octulosonate_C8H13O8 + Phosphate_HO4P  (4)
   Genes: kdsC [b3198]

913. D-Ribulose5-phosphate=>H++Formate+3,4-dihydroxy-2-butanone4-phosphate, EC 4.1.99.12
   D-Ribulose 5-phosphate_C5H9O8P → H+_H + Formate_CH1O2 + 3,4-dihydroxy-2-butanone 4-phosphate_C4H7O6P  (4)
   Genes: ribB [b3041]

914. L-Histidinolphosphate+H2OH2O=>L-Histidinol+Phosphate, EC 3.1.3.15
   L-Histidinol phosphate_C6H11N3O4P + H2O H2O_H2O → L-Histidinol_C6H12N3O + Phosphate_HO4P  (4)
   Genes: hisB [b2022]

915. L-Histidinol+Nicotinamideadeninedinucleotide+H2OH2O=>H++Nicotinamideadeninedinucleotide-reduced+L-Histidine, EC 1.1.1.23
   L-Histidinol_C6H12N3O + 2 Nicotinamide adenine dinucleotide_C21H26N7O14P2 + H2O H2O_H2O → 3 H+_H + 2 Nicotinamide adenine dinucleotide - reduced_C21H27N7O14P2 + L-Histidine_C6H9N3O2  (4)
   Genes: hisD [b2020]

916. Acetoacetate+Acetyl-CoA=>Acetate+Acetoacetyl-CoA, EC 2.8.3.8, 2.8.3.9
   Acetoacetate_C4H5O3 + Acetyl-CoA_C23H34N7O17P3S → Acetate_C2H3O2 + Acetoacetyl-CoA_C25H36N7O18P3S  (4)
   Genes: atoA [b2222]

917. Aminomethylphosphonate+Acetyl-CoA=>CoenzymeA+2-N-acetamidomethylphosphonate
   Aminomethylphosphonate_CH5NO3P + Acetyl-CoA_C23H34N7O17P3S → Coenzyme A_C21H32N7O16P3S + 2-N-acetamidomethylphosphonate_C3H7NO4P  (4)
   Genes: phnO [b4093]

918. D-Glucosamine1-phosphate+Acetyl-CoA=>H++CoenzymeA+N-Acetyl-D-glucosamine1-phosphate, EC 2.3.1.157, 2.3.1.4
   D-Glucosamine 1-phosphate_C6H13NO8P + Acetyl-CoA_C23H34N7O17P3S → H+_H + Coenzyme A_C21H32N7O16P3S + N-Acetyl-D-glucosamine 1-phosphate_C8H14NO9P  (4)
   Genes: glmU [b3730]

919. DTDP-4-amino-4,6-dideoxy-D-galactose+Acetyl-CoA=>H++CoenzymeA+DTDP-4-acetamido-4,6-dideoxy-D-galactose, EC 2.3.1.210
   DTDP-4-amino-4,6-dideoxy-D-galactose_C16H26N3O14P2 + Acetyl-CoA_C23H34N7O17P3S → H+_H + Coenzyme A_C21H32N7O16P3S + DTDP-4-acetamido-4,6-dideoxy-D-galactose_C18H27N3O15P2  (4)
   Genes: rffC [b3790]

920. Acetyl-CoA+Rhamanosyl-N-acetylglucosamyl-undecaprenyldiphosphate=>O-acetyl-rhamanosyl-N-acetylglucosamyl-undecaprenyldiphosphate+CoenzymeA
   Acetyl-CoA_C23H34N7O17P3S + Rhamanosyl-N-acetylglucosamyl-undecaprenyl diphosphate_C69H113N1O16P2 → O-acetyl-rhamanosyl-N-acetylglucosamyl-undecaprenyl diphosphate_C71H115N1O17P2 + Coenzyme A_C21H32N7O16P3S  (4)
   Genes: wbbJ [b2033]

921. O-acetyl-rhamanosyl-N-acetylglucosamyl-undecaprenyldiphosphate+UDPglucose=>Glucosyl-O-acetyl-rhamanosyl-N-acetylglucosamyl-undecaprenyldiphosphate+H++UDPC9H11N2O12P2
   O-acetyl-rhamanosyl-N-acetylglucosamyl-undecaprenyl diphosphate_C71H115N1O17P2 + UDPglucose_C15H22N2O17P2 → Glucosyl-O-acetyl-rhamanosyl-N-acetylglucosamyl-undecaprenyl diphosphate_C77H125N1O22P2 + H+_H + UDP C9H11N2O12P2_C9H11N2O12P2  (4)
   Genes: wbbK [b2032]

922. Glucosyl-O-acetyl-rhamanosyl-N-acetylglucosamyl-undecaprenyldiphosphate+UDP-D-galacto-1,4-furanose=>Galactofuranosyl-glucosyl-O-acetyl-rhamanosyl-N-acetylglucosamyl-undecaprenyldiphosphate+H++UDPC9H11N2O12P2
   Glucosyl-O-acetyl-rhamanosyl-N-acetylglucosamyl-undecaprenyl diphosphate_C77H125N1O22P2 + UDP-D-galacto-1,4-furanose_C15H22N2O17P2 → Galactofuranosyl-glucosyl-O-acetyl-rhamanosyl-N-acetylglucosamyl-undecaprenyl diphosphate_C83H135N1O27P2 + H+_H + UDP C9H11N2O12P2_C9H11N2O12P2  (4)
   Genes: wbbI [b2034]

923. Galactofuranosyl-glucosyl-O-acetyl-rhamanosyl-N-acetylglucosamyl-undecaprenyldiphosphate+UDPglucose=>H++O16antigenundecaprenyldiphosphate+UDPC9H11N2O12P2
   Galactofuranosyl-glucosyl-O-acetyl-rhamanosyl-N-acetylglucosamyl-undecaprenyl diphosphate_C83H135N1O27P2 + UDPglucose_C15H22N2O17P2 → H+_H + O16 antigen undecaprenyl diphosphate_C89H145N1O32P2 + UDP C9H11N2O12P2_C9H11N2O12P2  (4)

924. Palmitoyl-CoA(n-C16:0CoA)+H2OH2O=>Hexadecanoate(n-C16:0)+H++CoenzymeA, EC 3.1.2.22, 3.1.2.2
   Palmitoyl-CoA (n-C16:0CoA)_C37H62N7O17P3S + H2O H2O_H2O → Hexadecanoate (n-C16:0)_C16H31O2 + H+_H + Coenzyme A_C21H32N7O16P3S  (4)
   Genes: tesB [b0452]

925. L-Cysteine+H2OH2O=>Pyruvate+Hydrogensulfide+Ammonium, EC 4.4.1.28, 4.4.1.8, 4.4.1.1
   L-Cysteine_C3H7NO2S + H2O H2O_H2O → Pyruvate_C3H3O3 + Hydrogen sulfide_H2S + Ammonium_H4N  (4)
   Genes: metC [b3008]

926. Hydrogencyanide+Mercaptopyruvate=>H++Pyruvate+Thiocyanate, EC 2.8.1.2
   Hydrogen cyanide_CHN + Mercaptopyruvate_C3H3O3S → H+_H + Pyruvate_C3H3O3 + Thiocyanate_CNS  (4)
   Genes: sseA [b2521]

927. GDP-D-mannose+H2OH2O=>GDPC10H12N5O11P2+H++D-Mannose
   GDP-D-mannose_C16H23N5O16P2 + H2O H2O_H2O → GDP C10H12N5O11P2_C10H12N5O11P2 + H+_H + D-Mannose_C6H12O6  (4)
   Genes: gmm [b2051]

928. D-Mannose+ATPC10H12N5O13P3=>H++D-Mannose6-phosphate+ADPC10H12N5O10P2, EC 2.7.1.1, 2.7.1.7
   D-Mannose_C6H12O6 + ATP C10H12N5O13P3_C10H12N5O13P3 → H+_H + D-Mannose 6-phosphate_C6H11O9P + ADP C10H12N5O10P2_C10H12N5O10P2  (4)

929. H2OH2O+D-Mannose6-phosphate=>D-Mannose+Phosphate
   H2O H2O_H2O + D-Mannose 6-phosphate_C6H11O9P → D-Mannose_C6H12O6 + Phosphate_HO4P  (4)
   Genes: ybiV [b0822]

930. D-Mannose1-phosphate<=>D-Mannose6-phosphate, EC 5.4.2.8
   D-Mannose 1-phosphate_C6H11O9P ⇌ D-Mannose 6-phosphate_C6H11O9P  (4)
   Genes: cpsG [b2048]

931. GDP-D-mannose=>GDP-4-dehydro-6-deoxy-D-mannose+H2OH2O, EC 4.2.1.47
   GDP-D-mannose_C16H23N5O16P2 → GDP-4-dehydro-6-deoxy-D-mannose_C16H21N5O15P2 + H2O H2O_H2O  (4)
   Genes: gmd [b2053]

932. GDP-4-dehydro-6-deoxy-D-mannose=>GDP-4-oxo-L-fucose, EC 5
   GDP-4-dehydro-6-deoxy-D-mannose_C16H21N5O15P2 → GDP-4-oxo-L-fucose_C16H21N5O15P2  (4)
   Genes: fcl [b2052]

933. Maltohexaose+H2OH2O=>D-Glucose+Maltopentaose, EC 3.2.1.20
   Maltohexaose_C36H62O31 + H2O H2O_H2O → D-Glucose_C6H12O6 + Maltopentaose_C30H52O26  (4)
   Genes: malZ [b0403]

934. H2OH2O+Maltopentaose=>D-Glucose+Maltotetraose, EC 3.2.1.74, 3.2.1.20
   H2O H2O_H2O + Maltopentaose_C30H52O26 → D-Glucose_C6H12O6 + Maltotetraose_C24H42O21  (4)
   Genes: malZ [b0403]

935. Maltotetraose+H2OH2O=>D-Glucose+MaltotrioseC18H32O16
   Maltotetraose_C24H42O21 + H2O H2O_H2O → D-Glucose_C6H12O6 + Maltotriose C18H32O16_C18H32O16  (4)
   Genes: malZ [b0403]

936. H2OH2O+MaltotrioseC18H32O16=>D-Glucose+MaltoseC12H22O11, EC 3.2.1.20
   H2O H2O_H2O + Maltotriose C18H32O16_C18H32O16 → D-Glucose_C6H12O6 + Maltose C12H22O11_C12H22O11  (4)
   Genes: malZ [b0403]

937. Maltohexaose+MaltoseC12H22O11=>D-Glucose+Maltoheptaose, EC 2.4.1.25
   Maltohexaose_C36H62O31 + Maltose C12H22O11_C12H22O11 → D-Glucose_C6H12O6 + Maltoheptaose_C42H72O36  (4)
   Genes: malQ [b3416]

938. H2OH2O+Maltoheptaose=>D-Glucose+Maltohexaose, EC 3.2.1.20
   H2O H2O_H2O + Maltoheptaose_C42H72O36 → D-Glucose_C6H12O6 + Maltohexaose_C36H62O31  (4)
   Genes: malZ [b0403]

939. MaltoseC12H22O11+Maltopentaose=>D-Glucose+Maltohexaose, EC 2.4.1.25
   Maltose C12H22O11_C12H22O11 + Maltopentaose_C30H52O26 → D-Glucose_C6H12O6 + Maltohexaose_C36H62O31  (4)
   Genes: malQ [b3416]

940. Maltotetraose+MaltoseC12H22O11=>D-Glucose+Maltopentaose, EC 2.4.1.25
   Maltotetraose_C24H42O21 + Maltose C12H22O11_C12H22O11 → D-Glucose_C6H12O6 + Maltopentaose_C30H52O26  (4)
   Genes: malQ [b3416]

941. MaltoseC12H22O11+MaltotrioseC18H32O16=>D-Glucose+Maltotetraose, EC 2.4.1.25
   Maltose C12H22O11_C12H22O11 + Maltotriose C18H32O16_C18H32O16 → D-Glucose_C6H12O6 + Maltotetraose_C24H42O21  (4)
   Genes: malQ [b3416]

942. Nicotinamideadeninedinucleotide+N2-Succinyl-L-glutamate5-semialdehyde+H2OH2O=>H++Nicotinamideadeninedinucleotide-reduced+N2-Succinyl-L-glutamate, EC 1.2.1.71
   Nicotinamide adenine dinucleotide_C21H26N7O14P2 + N2-Succinyl-L-glutamate 5-semialdehyde_C9H11NO6 + H2O H2O_H2O → 2 H+_H + Nicotinamide adenine dinucleotide - reduced_C21H27N7O14P2 + N2-Succinyl-L-glutamate_C9H10NO7  (4)
   Genes: astD [b1746]

943. H2OH2O+N2-Succinyl-L-glutamate=>L-Glutamate+Succinate, EC 3.5.1.96
   H2O H2O_H2O + N2-Succinyl-L-glutamate_C9H10NO7 → L-Glutamate_C5H8NO4 + Succinate_C4H4O4  (4)
   Genes: astE [b1744]

944. Oxaloacetate+ATPC10H12N5O13P3=>CO2CO2+Phosphoenolpyruvate+ADPC10H12N5O10P2, EC 4.1.1.49
   Oxaloacetate_C4H2O5 + ATP C10H12N5O13P3_C10H12N5O13P3 → CO2 CO2_CO2 + Phosphoenolpyruvate_C3H2O6P + ADP C10H12N5O10P2_C10H12N5O10P2  (4)
   Genes: pck [b3403]

945. H2OH2O+CO2CO2+Phosphoenolpyruvate=>H++Oxaloacetate+Phosphate, EC 4.1.1.31
   H2O H2O_H2O + CO2 CO2_CO2 + Phosphoenolpyruvate_C3H2O6P → H+_H + Oxaloacetate_C4H2O5 + Phosphate_HO4P  (4)
   Genes: ppc [b3956]

946. D-Erythrose4-phosphate+H2OH2O+Phosphoenolpyruvate=>2-Dehydro-3-deoxy-D-arabino-heptonate7-phosphate+Phosphate, EC 2.5.1.54
   D-Erythrose 4-phosphate_C4H7O7P + H2O H2O_H2O + Phosphoenolpyruvate_C3H2O6P → 2-Dehydro-3-deoxy-D-arabino-heptonate 7-phosphate_C7H10O10P + Phosphate_HO4P  (4)
   Genes: aroF [b2601]

947. 2-Dehydro-3-deoxy-D-arabino-heptonate7-phosphate=>3-Dehydroquinate+Phosphate, EC 4.2.3.4
   2-Dehydro-3-deoxy-D-arabino-heptonate 7-phosphate_C7H10O10P → 3-Dehydroquinate_C7H9O6 + Phosphate_HO4P  (4)
   Genes: aroB [b3389]

948. 3-Dehydroquinate=>3-Dehydroshikimate+H2OH2O, EC 4.2.1.10
   3-Dehydroquinate_C7H9O6 → 3-Dehydroshikimate_C7H7O5 + H2O H2O_H2O  (4)
   Genes: aroD [b1693]

949. Xanthosine+H2OH2O=>Xanthine+D-Ribose, EC 3.2.2.1
   Xanthosine_C10H12N4O6 + H2O H2O_H2O → Xanthine_C5H4N4O2 + D-Ribose_C5H10O5  (4)
   Genes: rihC [b0030]

950. Xanthine+Nicotinamideadeninedinucleotide+H2OH2O=>H++UrateC5H4N4O3+Nicotinamideadeninedinucleotide-reduced, EC 1.17.1.4
   Xanthine_C5H4N4O2 + Nicotinamide adenine dinucleotide_C21H26N7O14P2 + H2O H2O_H2O → H+_H + Urate C5H4N4O3_C5H4N4O3 + Nicotinamide adenine dinucleotide - reduced_C21H27N7O14P2  (4)
   Genes: xdhA [b2866]

951. UrateC5H4N4O3+H2OH2O+O2O2=>Hydrogenperoxide+Allantoin+CO2CO2, EC 1.7.3.3
   Urate C5H4N4O3_C5H4N4O3 + 2 H2O H2O_H2O + O2 O2_O2 → Hydrogen peroxide_H2O2 + Allantoin_C4H6N4O3 + CO2 CO2_CO2  (4)

952. Allantoin+H2OH2O=>H++Allantoate, EC 3.5.2.5
   Allantoin_C4H6N4O3 + H2O H2O_H2O → H+_H + Allantoate_C4H7N4O4  (4)
   Genes: allB [b0512]

953. ADP-L-glycero-D-manno-heptose+Heptosyl-kdo2-lipidA=>Heptosyl-heptosyl-kdo2-lipidA+H++ADPC10H12N5O10P2
   ADP-L-glycero-D-manno-heptose_C17H25N5O16P2 + Heptosyl-kdo2-lipidA_C117H208N2O45P2 → Heptosyl-heptosyl-kdo2-lipidA_C124H220N2O51P2 + H+_H + ADP C10H12N5O10P2_C10H12N5O10P2  (4)
   Genes: waaF [b3620]

954. Heptosyl-heptosyl-kdo2-lipidA+ATPC10H12N5O13P3=>H++Phospho-heptosyl-heptosyl-kdo2-lipidA+ADPC10H12N5O10P2
   Heptosyl-heptosyl-kdo2-lipidA_C124H220N2O51P2 + ATP C10H12N5O13P3_C10H12N5O13P3 → H+_H + Phospho-heptosyl-heptosyl-kdo2-lipidA_C124H219N2O54P3 + ADP C10H12N5O10P2_C10H12N5O10P2  (4)
   Genes: waaP [b3630]

955. Phospho-heptosyl-heptosyl-kdo2-lipidA+ADP-L-glycero-D-manno-heptose=>Heptosyl-phospho-heptosyl-heptosyl-kdo2-lipidA+H++ADPC10H12N5O10P2
   Phospho-heptosyl-heptosyl-kdo2-lipidA_C124H219N2O54P3 + ADP-L-glycero-D-manno-heptose_C17H25N5O16P2 → Heptosyl-phospho-heptosyl-heptosyl-kdo2-lipidA_C131H231N2O60P3 + H+_H + ADP C10H12N5O10P2_C10H12N5O10P2  (4)
   Genes: waaQ [b3632]

956. Heptosyl-phospho-heptosyl-heptosyl-kdo2-lipidA+ATPC10H12N5O13P3=>H++Phospho-heptosyl-phospho-heptosyl-heptosyl-kdo2-lipidA+ADPC10H12N5O10P2
   Heptosyl-phospho-heptosyl-heptosyl-kdo2-lipidA_C131H231N2O60P3 + ATP C10H12N5O13P3_C10H12N5O13P3 → H+_H + Phospho-heptosyl-phospho-heptosyl-heptosyl-kdo2-lipidA_C131H230N2O63P4 + ADP C10H12N5O10P2_C10H12N5O10P2  (4)
   Genes: waaY [b3625]

957. H2OH2O+DITP(4-)=>Diphosphate+H++DIMPC10H12N4O7P, EC 3.6.1.66
   H2O H2O_H2O + DITP(4-)_C10H11N4O13P3 → Diphosphate_HO7P2 + H+_H + DIMP C10H12N4O7P_C10H11N4O7P  (4)
   Genes: rdgB [b2954]

958. DIMPC10H12N4O7P+H2OH2O=>Deoxyinosine+Phosphate
   DIMP C10H12N4O7P_C10H11N4O7P + H2O H2O_H2O → Deoxyinosine_C10H12N4O4 + Phosphate_HO4P  (4)
   Genes: umpG [b2744]

959. Selenide+ATPC10H12N5O13P3+H2OH2O=>AMPC10H12N5O7P+Phosphate+Selenophosphate, EC 2.7.9.3
   Selenide_HSe + ATP C10H12N5O13P3_C10H12N5O13P3 + H2O H2O_H2O → AMP C10H12N5O7P_C10H12N5O7P + Phosphate_HO4P + Selenophosphate_H2O3PSe  (4)
   Genes: selD [b1764]

960. ATPC10H12N5O13P3+D-Alanyl-D-alanine+UDP-N-acetylmuramoyl-L-alanyl-D-gamma-glutamyl-meso-2,6-diaminopimelate=>H++UDP-N-acetylmuramoyl-L-alanyl-D-glutamyl-meso-2,6-diaminopimeloyl-D-alanyl-D-alanine+Phosphate+ADPC10H12N5O10P2, EC 6.3.2.10
   ATP C10H12N5O13P3_C10H12N5O13P3 + D-Alanyl-D-alanine_C6H12N2O3 + UDP-N-acetylmuramoyl-L-alanyl-D-gamma-glutamyl-meso-2,6-diaminopimelate_C35H51N7O26P2 → H+_H + UDP-N-acetylmuramoyl-L-alanyl-D-glutamyl-meso-2,6-diaminopimeloyl-D-alanyl-D-alanine_C41H61N9O28P2 + Phosphate_HO4P + ADP C10H12N5O10P2_C10H12N5O10P2  (4)
   Genes: murF [b0086]

961. UDP-N-acetylmuramoyl-L-alanyl-D-glutamyl-meso-2,6-diaminopimeloyl-D-alanyl-D-alanine+Undecaprenylphosphate=>Undecaprenyl-diphospho-N-acetylmuramoyl-L-alanyl-D-glutamyl-meso-2,6-diaminopimeloyl-D-alanyl-D-alanine+UMPC9H11N2O9P, EC 2.7.8.13
   UDP-N-acetylmuramoyl-L-alanyl-D-glutamyl-meso-2,6-diaminopimeloyl-D-alanyl-D-alanine_C41H61N9O28P2 + Undecaprenyl phosphate_C55H89O4P → Undecaprenyl-diphospho-N-acetylmuramoyl-L-alanyl-D-glutamyl-meso-2,6-diaminopimeloyl-D-alanyl-D-alanine_C87H139N7O23P2 + UMP C9H11N2O9P_C9H11N2O9P  (4)
   Genes: mraY [b0087]

962. H2OH2O+Dodecanoly-phosphate(n-C12:0)=>H++Dodecanoate(n-C12:0)+Phosphate
   H2O H2O_H2O + Dodecanoly-phosphate (n-C12:0)_C12H24O5P1 → 2 H+_H + Dodecanoate (n-C12:0)_C12H23O2 + Phosphate_HO4P  (4)
   Genes: yccX [b0968]

963. 2-Acyl-sn-glycero-3-phosphoglycerol(n-C12:0)+ATPC10H12N5O13P3+Dodecanoate(n-C12:0)=>AMPC10H12N5O7P+Diphosphate+Phosphatidylglycerol(didodecanoyl,n-C12:0)
   2-Acyl-sn-glycero-3-phosphoglycerol (n-C12:0)_C18H36O9P1 + ATP C10H12N5O13P3_C10H12N5O13P3 + Dodecanoate (n-C12:0)_C12H23O2 → AMP C10H12N5O7P_C10H12N5O7P + Diphosphate_HO7P2 + Phosphatidylglycerol (didodecanoyl, n-C12:0)_C30H58O10P1  (4)
   Genes: aas [b2836]

964. 2-Acyl-sn-glycero-3-phosphoglycerol(n-C12:0)+Phosphatidylglycerol(didodecanoyl,n-C12:0)=>Acylphosphatidylglycerol(n-C12:0)+Glycerophosphoglycerol
   2-Acyl-sn-glycero-3-phosphoglycerol (n-C12:0)_C18H36O9P1 + Phosphatidylglycerol (didodecanoyl, n-C12:0)_C30H58O10P1 → Acyl phosphatidylglycerol (n-C12:0)_C42H80O11P + Glycerophosphoglycerol_C6H14O8P  (4)
   Genes: pldB [b3825]

965. 2-Acyl-sn-glycero-3-phosphoethanolamine(n-C12:0)+Phosphatidylglycerol(didodecanoyl,n-C12:0)=>Sn-Glycero-3-phosphoethanolamine+Acylphosphatidylglycerol(n-C12:0)
   2-Acyl-sn-glycero-3-phosphoethanolamine (n-C12:0)_C17H36NO7P1 + Phosphatidylglycerol (didodecanoyl, n-C12:0)_C30H58O10P1 → Sn-Glycero-3-phosphoethanolamine_C5H14NO6P + Acyl phosphatidylglycerol (n-C12:0)_C42H80O11P  (4)
   Genes: pldB [b3825]

966. 2-Acyl-sn-glycero-3-phosphoethanolamine(n-C12:0)+ATPC10H12N5O13P3+Dodecanoate(n-C12:0)=>AMPC10H12N5O7P+Diphosphate+Phosphatidylethanolamine(didodecanoyl,n-C12:0)
   2-Acyl-sn-glycero-3-phosphoethanolamine (n-C12:0)_C17H36NO7P1 + ATP C10H12N5O13P3_C10H12N5O13P3 + Dodecanoate (n-C12:0)_C12H23O2 → AMP C10H12N5O7P_C10H12N5O7P + Diphosphate_HO7P2 + Phosphatidylethanolamine (didodecanoyl, n-C12:0)_C29H58N1O8P1  (4)
   Genes: aas [b2836]

967. ATPC10H12N5O13P3+L-alanine-D-glutamate-meso-2,6-diaminoheptanedioate+UDP-N-acetylmuramate=>H++Phosphate+ADPC10H12N5O10P2+UDP-N-acetylmuramoyl-L-alanyl-D-gamma-glutamyl-meso-2,6-diaminopimelate
   ATP C10H12N5O13P3_C10H12N5O13P3 + L-alanine-D-glutamate-meso-2,6-diaminoheptanedioate_C15H25N4O8 + UDP-N-acetylmuramate_C20H28N3O19P2 → H+_H + Phosphate_HO4P + ADP C10H12N5O10P2_C10H12N5O10P2 + UDP-N-acetylmuramoyl-L-alanyl-D-gamma-glutamyl-meso-2,6-diaminopimelate_C35H51N7O26P2  (4)
   Genes: mpl [b4233]

968. Genericferrioxamine-Fe-III+Reducedriboflavin=>RiboflavinC17H20N4O6+FerroxamineminusFe(3)+H++Fe2+mitochondria
   2 Generic ferrioxamine-Fe-III_C25H46FeN6O8 + Reduced riboflavin_C17H22N4O6 → Riboflavin C17H20N4O6_C17H20N4O6 + 2 Ferroxamine minus Fe(3)_C25H46N6O8 + 2 H+_H + 2 Fe2+ mitochondria_Fe  (4)
   Genes: fhuF [b4367]

969. Reducedriboflavin+Fe-enterobactin=>RiboflavinC17H20N4O6+H++Enterochelin+Fe2+mitochondria
   Reduced riboflavin_C17H22N4O6 + 2 Fe-enterobactin_C30H27FeN3O15 → Riboflavin C17H20N4O6_C17H20N4O6 + 2 H+_H + 2 Enterochelin_C30H27N3O15 + 2 Fe2+ mitochondria_Fe  (4)

970. Aerobactin+Reducedriboflavin=>RiboflavinC17H20N4O6+H++AerobactinminusFe3+Fe2+mitochondria
   2 Aerobactin_C22H33FeN4O13 + Reduced riboflavin_C17H22N4O6 → Riboflavin C17H20N4O6_C17H20N4O6 + 2 H+_H + 2 Aerobactin minus Fe3_C22H33N4O13 + 2 Fe2+ mitochondria_Fe  (4)

971. Ferrichrome+Reducedriboflavin=>RiboflavinC17H20N4O6+FerrichromeminusFe(III)+H++Fe2+mitochondria
   2 Ferrichrome_C27H42FeN9O12 + Reduced riboflavin_C17H22N4O6 → Riboflavin C17H20N4O6_C17H20N4O6 + 2 Ferrichrome minus Fe(III)_C27H42N9O12 + 2 H+_H + 2 Fe2+ mitochondria_Fe  (4)

972. Dephospho-CoA+ATPC10H12N5O13P3=>H++CoenzymeA+ADPC10H12N5O10P2, EC 2.7.1.24
   Dephospho-CoA_C21H33N7O13P2S + ATP C10H12N5O13P3_C10H12N5O13P3 → H+_H + Coenzyme A_C21H32N7O16P3S + ADP C10H12N5O10P2_C10H12N5O10P2  (4)
   Genes: coaE [b0103]

973. Reducedthioredoxin+Fusedthiol:disulfideinterchangeprotein(oxidized)=>Oxidizedthioredoxin+Fusedthiol:disulfideinterchangeprotein(reduced)
   Reduced thioredoxin_XH2 + Fused thiol:disulfide interchange protein (oxidized)_X → Oxidized thioredoxin_X + Fused thiol:disulfide interchange protein (reduced)_XH2  (4)
   Genes: trxC [b2582]

974. GDPC10H12N5O11P2+Reducedthioredoxin=>Oxidizedthioredoxin+H2OH2O+DGDPC10H12N5O10P2, EC 1.17.4.1
   GDP C10H12N5O11P2_C10H12N5O11P2 + Reduced thioredoxin_XH2 → Oxidized thioredoxin_X + H2O H2O_H2O + DGDP C10H12N5O10P2_C10H12N5O10P2  (4)
   Genes: trxA [b3781]

975. DGMPC10H12N5O7P+ATPC10H12N5O13P3<=>DGDPC10H12N5O10P2+ADPC10H12N5O10P2, EC 2.7.4.8, 2.7.4.12, 2.7.4.13
   DGMP C10H12N5O7P_C10H12N5O7P + ATP C10H12N5O13P3_C10H12N5O13P3 ⇌ DGDP C10H12N5O10P2_C10H12N5O10P2 + ADP C10H12N5O10P2_C10H12N5O10P2  (4)
   Genes: gmk [b3648]

976. ATPC10H12N5O13P3+DGDPC10H12N5O10P2<=>DGTPC10H12N5O13P3+ADPC10H12N5O10P2, EC 2.7.4.6
   ATP C10H12N5O13P3_C10H12N5O13P3 + DGDP C10H12N5O10P2_C10H12N5O10P2 ⇌ DGTP C10H12N5O13P3_C10H12N5O13P3 + ADP C10H12N5O10P2_C10H12N5O10P2  (4)
   Genes: adk [b0474]

977. DGTPC10H12N5O13P3+H2OH2O=>Deoxyguanosine+Inorganictriphosphate, EC 3.1.5.1
   DGTP C10H12N5O13P3_C10H12N5O13P3 + H2O H2O_H2O → Deoxyguanosine_C10H13N5O4 + Inorganic triphosphate_HO10P3  (4)
   Genes: dgt [b0160]

978. Reducedthioredoxin+ADPC10H12N5O10P2=>Oxidizedthioredoxin+H2OH2O+DADPC10H12N5O9P2, EC 1.17.4.1
   Reduced thioredoxin_XH2 + ADP C10H12N5O10P2_C10H12N5O10P2 → Oxidized thioredoxin_X + H2O H2O_H2O + DADP C10H12N5O9P2_C10H12N5O9P2  (4)
   Genes: trxC [b2582]

979. CDP-1,2-didodecanoylglycerol+H2OH2O=>H++CMPC9H12N3O8P+1,2-didodecanoyl-sn-glycerol3-phosphate, EC 3.6.1.26
   CDP-1,2-didodecanoylglycerol_C36H63N3O15P2 + H2O H2O_H2O → 2 H+_H + CMP C9H12N3O8P_C9H12N3O8P + 1,2-didodecanoyl-sn-glycerol 3-phosphate_C27H51O8P1  (4)
   Genes: cdh [b3918]

980. Fumarate+H2OH2O<=>L-Malate, EC 4.2.1.2
   Fumarate_C4H2O4 + H2O H2O_H2O ⇌ L-Malate_C4H4O5  (4)
   Genes: fumA [b1612]

981. Nicotinamideadeninedinucleotidephosphate+L-Malate=>Pyruvate+Nicotinamideadeninedinucleotidephosphate-reduced+CO2CO2, EC 1.1.1.40
   Nicotinamide adenine dinucleotide phosphate_C21H25N7O17P3 + L-Malate_C4H4O5 → Pyruvate_C3H3O3 + Nicotinamide adenine dinucleotide phosphate - reduced_C21H26N7O17P3 + CO2 CO2_CO2  (4)
   Genes: maeB [b2463]

982. L-Malate+Nicotinamideadeninedinucleotide=>Pyruvate+Nicotinamideadeninedinucleotide-reduced+CO2CO2, EC 1.1.1.38, 1.1.1.39
   L-Malate_C4H4O5 + Nicotinamide adenine dinucleotide_C21H26N7O14P2 → Pyruvate_C3H3O3 + Nicotinamide adenine dinucleotide - reduced_C21H27N7O14P2 + CO2 CO2_CO2  (4)
   Genes: maeA [b1479]

983. L-Malate+O2O2=>Oxaloacetate+Hydrogenperoxide, EC 1.1.5.4
   L-Malate_C4H4O5 + O2 O2_O2 → Oxaloacetate_C4H2O5 + Hydrogen peroxide_H2O2  (4)

984. L-Malate+Ubiquinone-8=>Oxaloacetate+Ubiquinol-8
   L-Malate_C4H4O5 + Ubiquinone-8_C49H74O4 → Oxaloacetate_C4H2O5 + Ubiquinol-8_C49H76O4  (4)
   Genes: mqo [b2210]

985. (S)-2-[5-Amino-1-(5-phospho-D-ribosyl)imidazole-4-carboxamido]succinate<=>Fumarate+5-Amino-1-(5-Phospho-D-ribosyl)imidazole-4-carboxamide, EC 4.3.2.2
   (S)-2-[5-Amino-1-(5-phospho-D-ribosyl)imidazole-4-carboxamido]succinate_C13H15N4O12P ⇌ Fumarate_C4H2O4 + 5-Amino-1-(5-Phospho-D-ribosyl)imidazole-4-carboxamide_C9H13N4O8P  (4)
   Genes: purB [b1131]

986. CDP-1,2-ditetradecanoylglycerol+H2OH2O=>1,2-ditetradecanoyl-sn-glycerol3-phosphate+H++CMPC9H12N3O8P, EC 3.6.1.26
   CDP-1,2-ditetradecanoylglycerol_C40H71N3O15P2 + H2O H2O_H2O → 1,2-ditetradecanoyl-sn-glycerol 3-phosphate_C31H59O8P1 + 2 H+_H + CMP C9H12N3O8P_C9H12N3O8P  (4)
   Genes: cdh [b3918]

987. CDP-1,2-ditetradec-7-enoylglycerol+H2OH2O=>1,2-ditetradec-7-enoyl-sn-glycerol3-phosphate+H++CMPC9H12N3O8P, EC 3.6.1.26
   CDP-1,2-ditetradec-7-enoylglycerol_C40H67N3O15P2 + H2O H2O_H2O → 1,2-ditetradec-7-enoyl-sn-glycerol 3-phosphate_C31H55O8P1 + 2 H+_H + CMP C9H12N3O8P_C9H12N3O8P  (4)
   Genes: cdh [b3918]

988. H2OH2O+CDP-1,2-dihexadec-9-enoylglycerol=>H++CMPC9H12N3O8P+1,2-dihexadec-9-enoyl-sn-glycerol3-phosphate, EC 3.6.1.26
   H2O H2O_H2O + CDP-1,2-dihexadec-9-enoylglycerol_C44H75N3O15P2 → 2 H+_H + CMP C9H12N3O8P_C9H12N3O8P + 1,2-dihexadec-9-enoyl-sn-glycerol 3-phosphate_C35H63O8P1  (4)
   Genes: cdh [b3918]

989. H2OH2O+CDP-1,2-dihexadecanoylglycerol=>H++CMPC9H12N3O8P+1,2-dihexadecanoyl-sn-glycerol3-phosphate, EC 3.6.1.26
   H2O H2O_H2O + CDP-1,2-dihexadecanoylglycerol_C44H79N3O15P2 → 2 H+_H + CMP C9H12N3O8P_C9H12N3O8P + 1,2-dihexadecanoyl-sn-glycerol 3-phosphate_C35H67O8P1  (4)
   Genes: cdh [b3918]

990. Alpha-D-Ribose5-phosphate+H2OH2O=>Phosphate+D-Ribose
   Alpha-D-Ribose 5-phosphate_C5H9O8P + H2O H2O_H2O → Phosphate_HO4P + D-Ribose_C5H10O5  (4)
   Genes: ybiV [b0822]

991. Alpha-D-Ribose1-phosphate<=>Alpha-D-Ribose5-phosphate, EC 5.4.2.7, 5.4.2.2
   Alpha-D-Ribose 1-phosphate_C5H9O8P ⇌ Alpha-D-Ribose 5-phosphate_C5H9O8P  (4)
   Genes: deoB [b4383]

992. CDP-1,2-dioctadecanoylglycerol+H2OH2O=>H++CMPC9H12N3O8P+1,2-dioctadecanoyl-sn-glycerol3-phosphate, EC 3.6.1.26
   CDP-1,2-dioctadecanoylglycerol_C48H87N3O15P2 + H2O H2O_H2O → 2 H+_H + CMP C9H12N3O8P_C9H12N3O8P + 1,2-dioctadecanoyl-sn-glycerol 3-phosphate_C39H75O8P1  (4)
   Genes: cdh [b3918]

993. H2OH2O+1,2-dioctadecanoyl-sn-glycerol3-phosphate=>1,2-Diacyl-sn-glycerol(dioctadecanoyl,n-C18:0)+Phosphate
   H2O H2O_H2O + 1,2-dioctadecanoyl-sn-glycerol 3-phosphate_C39H75O8P1 → 1,2-Diacyl-sn-glycerol (dioctadecanoyl, n-C18:0)_C39H76O5 + Phosphate_HO4P  (4)
   Genes: pgpB [b1278]

994. 1,2-Diacyl-sn-glycerol(dioctadecanoyl,n-C18:0)+ATPC10H12N5O13P3=>H++1,2-dioctadecanoyl-sn-glycerol3-phosphate+ADPC10H12N5O10P2
   1,2-Diacyl-sn-glycerol (dioctadecanoyl, n-C18:0)_C39H76O5 + ATP C10H12N5O13P3_C10H12N5O13P3 → H+_H + 1,2-dioctadecanoyl-sn-glycerol 3-phosphate_C39H75O8P1 + ADP C10H12N5O10P2_C10H12N5O10P2  (4)
   Genes: dgkA [b4042]

995. L-Aspartate+Ubiquinone-8=>H++Ubiquinol-8+Iminoaspartate
   L-Aspartate_C4H6NO4 + Ubiquinone-8_C49H74O4 → H+_H + Ubiquinol-8_C49H76O4 + Iminoaspartate_C4H3NO4  (4)
   Genes: nadB [b2574]

996. L-Aspartate+O2O2=>H++Hydrogenperoxide+Iminoaspartate, EC 1.4.3.16
   L-Aspartate_C4H6NO4 + O2 O2_O2 → H+_H + Hydrogen peroxide_H2O2 + Iminoaspartate_C4H3NO4  (4)
   Genes: nadB [b2574]

997. L-Aspartate+ATPC10H12N5O13P3+5-amino-1-(5-phospho-D-ribosyl)imidazole-4-carboxylate=>H++Phosphate+(S)-2-[5-Amino-1-(5-phospho-D-ribosyl)imidazole-4-carboxamido]succinate+ADPC10H12N5O10P2, EC 6.3.2.6
   L-Aspartate_C4H6NO4 + ATP C10H12N5O13P3_C10H12N5O13P3 + 5-amino-1-(5-phospho-D-ribosyl)imidazole-4-carboxylate_C9H11N3O9P → H+_H + Phosphate_HO4P + (S)-2-[5-Amino-1-(5-phospho-D-ribosyl)imidazole-4-carboxamido]succinate_C13H15N4O12P + ADP C10H12N5O10P2_C10H12N5O10P2  (4)
   Genes: purC [b2476]

998. L-Aspartate=>Fumarate+Ammonium, EC 4.3.1.1
   L-Aspartate_C4H6NO4 → Fumarate_C4H2O4 + Ammonium_H4N  (4)
   Genes: aspA [b4139]

999. L-Aspartate+ATPC10H12N5O13P3+H2OH2O+L-Glutamine=>AMPC10H12N5O7P+L-Asparagine+Diphosphate+H++L-Glutamate, EC 6.3.5.4
   L-Aspartate_C4H6NO4 + ATP C10H12N5O13P3_C10H12N5O13P3 + H2O H2O_H2O + L-Glutamine_C5H10N2O3 → AMP C10H12N5O7P_C10H12N5O7P + L-Asparagine_C4H8N2O3 + Diphosphate_HO7P2 + H+_H + L-Glutamate_C5H8NO4  (4)
   Genes: asnB [b0674]

1000. H2OH2O+O-Phospho-L-serine=>L-Serine+Phosphate, EC 3.1.3.3
   H2O H2O_H2O + O-Phospho-L-serine_C3H6NO6P → L-Serine_C3H7NO3 + Phosphate_HO4P  (4)
   Genes: serB [b4388]

1001. 3-Phosphohydroxypyruvate+H2OH2O=>Hydroxypyruvate+Phosphate
   3-Phosphohydroxypyruvate_C3H2O7P + H2O H2O_H2O → Hydroxypyruvate_C3H3O4 + Phosphate_HO4P  (4)
   Genes: nudL [b1813]

1002. D-Glycerate2-phosphate<=>3-Phospho-D-glycerate, EC 5.4.2.11, 5.4.2.12, 5.4.2.1
   D-Glycerate 2-phosphate_C3H4O7P ⇌ 3-Phospho-D-glycerate_C3H4O7P  (4)
   Genes: gpmA [b0755]

1003. UDPglucose<=>UDPgalactose, EC 5.1.3.2
   UDPglucose_C15H22N2O17P2 ⇌ UDPgalactose_C15H22N2O17P2  (4)
   Genes: galE [b0759]

1004. UDPgalactose=>UDP-D-galacto-1,4-furanose, EC 5.4.99.9
   UDPgalactose_C15H22N2O17P2 → UDP-D-galacto-1,4-furanose_C15H22N2O17P2  (4)
   Genes: glf [b2036]

1005. Phenylacetyl-CoA+H2OH2O=>Phenylaceticacid+H++CoenzymeA
   Phenylacetyl-CoA_C29H38N7O17P3S + H2O H2O_H2O → Phenylacetic acid_C8H7O2 + H+_H + Coenzyme A_C21H32N7O16P3S  (4)
   Genes: paaI [b1396]

1006. H2OH2O+Methylglyoxal=>D-Lactate+H+, EC 4.2.1.130
   H2O H2O_H2O + Methylglyoxal_C3H4O2 → D-Lactate_C3H5O3 + H+_H  (4)
   Genes: hchA [b1967]

1007. Nicotinamideadeninedinucleotide+5-amino-1-(5-phospho-D-ribosyl)imidazole+H2OH2O=>H++Formate+Nicotinamideadeninedinucleotide-reduced+4-Amino-2-methyl-5-phosphomethylpyrimidine
   Nicotinamide adenine dinucleotide_C21H26N7O14P2 + 5-amino-1-(5-phospho-D-ribosyl)imidazole_C8H12N3O7P + H2O H2O_H2O → 3 H+_H + 2 Formate_CH1O2 + Nicotinamide adenine dinucleotide - reduced_C21H27N7O14P2 + 4-Amino-2-methyl-5-phosphomethylpyrimidine_C6H8N3O4P  (4)
   Genes: thiC [b3994]

1008. ATPC10H12N5O13P3+4-Amino-2-methyl-5-phosphomethylpyrimidine=>2-Methyl-4-amino-5-hydroxymethylpyrimidinediphosphate+ADPC10H12N5O10P2, EC 2.7.4.7
   ATP C10H12N5O13P3_C10H12N5O13P3 + 4-Amino-2-methyl-5-phosphomethylpyrimidine_C6H8N3O4P → 2-Methyl-4-amino-5-hydroxymethylpyrimidine diphosphate_C6H8N3O7P2 + ADP C10H12N5O10P2_C10H12N5O10P2  (4)
   Genes: thiD [b2103]

1009. H2OH2O+2-Methyl-4-amino-5-hydroxymethylpyrimidinediphosphate=>H++Phosphate+4-Amino-2-methyl-5-phosphomethylpyrimidine
   H2O H2O_H2O + 2-Methyl-4-amino-5-hydroxymethylpyrimidine diphosphate_C6H8N3O7P2 → H+_H + Phosphate_HO4P + 4-Amino-2-methyl-5-phosphomethylpyrimidine_C6H8N3O4P  (4)
   Genes: cof [b0446]

1010. S-Adenosyl-L-methionine+Phosphatidylglycerol(dioctadec-11-enoyl,n-C18:1)=>H++S-Adenosyl-L-homocysteine+Cyclopropanephosphatidylglycerol(dioctadec-11,12-cyclo-anoyl,n-C18:0cyclo), EC 2.1.1.79
   2 S-Adenosyl-L-methionine_C15H23N6O5S + Phosphatidylglycerol (dioctadec-11-enoyl, n-C18:1)_C42H78O10P1 → 2 H+_H + 2 S-Adenosyl-L-homocysteine_C14H20N6O5S + Cyclopropane phosphatidylglycerol (dioctadec-11,12-cyclo-anoyl, n-C18:0 cyclo)_C44H82O10P1  (4)
   Genes: cfa [b1661]

1011. S-Adenosyl-L-methionine+MalonylCoAC24H33N7O19P3S=>Malonyl-CoAmethylester+S-Adenosyl-L-homocysteine
   S-Adenosyl-L-methionine_C15H23N6O5S + Malonyl CoA C24H33N7O19P3S_C24H33N7O19P3S → Malonyl-CoA methyl ester_C25H36N7O19P3S + S-Adenosyl-L-homocysteine_C14H20N6O5S  (4)
   Genes: bioC [b0777]

1012. S-Adenosyl-L-methionine+UroporphyrinogenIII=>H++Dihydrosirohydrochlorin+S-Adenosyl-L-homocysteine, EC 2.1.1.107
   2 S-Adenosyl-L-methionine_C15H23N6O5S + Uroporphyrinogen III_C40H36N4O16 → H+_H + Dihydrosirohydrochlorin_C42H41N4O16 + 2 S-Adenosyl-L-homocysteine_C14H20N6O5S  (4)
   Genes: cysG [b3368]

1013. Nicotinamideadeninedinucleotide+Dihydrosirohydrochlorin=>Sirohydrochlorin+H++Nicotinamideadeninedinucleotide-reduced, EC 1.3.1.76
   Nicotinamide adenine dinucleotide_C21H26N7O14P2 + Dihydrosirohydrochlorin_C42H41N4O16 → Sirohydrochlorin_C42H39N4O16 + H+_H + Nicotinamide adenine dinucleotide - reduced_C21H27N7O14P2  (4)
   Genes: cysG [b3368]

1014. S-Adenosyl-L-methionine+Tellurite=>Methanetelluronate+S-Adenosyl-L-homocysteine
   S-Adenosyl-L-methionine_C15H23N6O5S + Tellurite_O3Te → Methanetelluronate_CH3O3Te + S-Adenosyl-L-homocysteine_C14H20N6O5S  (4)
   Genes: tehB [b1430]

1015. S-Adenosyl-L-methionine+Phosphatidylglycerol(dihexadec-9-enoyl,n-C16:1)=>H++S-Adenosyl-L-homocysteine+Cyclopropanephosphatidylglycerol(dihexadec-9,10-cyclo-anoyl,n-C16:0cyclo), EC 2.1.1.79
   2 S-Adenosyl-L-methionine_C15H23N6O5S + Phosphatidylglycerol (dihexadec-9-enoyl, n-C16:1)_C38H70O10P1 → 2 H+_H + 2 S-Adenosyl-L-homocysteine_C14H20N6O5S + Cyclopropane phosphatidylglycerol (dihexadec-9,10-cyclo-anoyl, n-C16:0 cyclo)_C40H74O10P1  (4)
   Genes: cfa [b1661]

1016. Anthranilate+5-Phospho-alpha-D-ribose1-diphosphate=>Diphosphate+N-(5-Phospho-D-ribosyl)anthranilate, EC 2.4.2.18
   Anthranilate_C7H6NO2 + 5-Phospho-alpha-D-ribose 1-diphosphate_C5H8O14P3 → Diphosphate_HO7P2 + N-(5-Phospho-D-ribosyl)anthranilate_C12H13NO9P  (4)
   Genes: trpD [b1263]

1017. N-(5-Phospho-D-ribosyl)anthranilate=>1-(2-Carboxyphenylamino)-1-deoxy-D-ribulose5-phosphate, EC 5.3.1.24
   N-(5-Phospho-D-ribosyl)anthranilate_C12H13NO9P → 1-(2-Carboxyphenylamino)-1-deoxy-D-ribulose 5-phosphate_C12H13NO9P  (4)
   Genes: trpC [b1262]

1018. ATPC10H12N5O13P3+H2OH2O+L-Glutamine+Bicarbonate=>H++L-Glutamate+Phosphate+ADPC10H12N5O10P2+Carbamoylphosphate, EC 6.3.5.5
   2 ATP C10H12N5O13P3_C10H12N5O13P3 + H2O H2O_H2O + L-Glutamine_C5H10N2O3 + Bicarbonate_CHO3 → 2 H+_H + L-Glutamate_C5H8NO4 + Phosphate_HO4P + 2 ADP C10H12N5O10P2_C10H12N5O10P2 + Carbamoyl phosphate_CH2NO5P  (4)
   Genes: carA [b0032]

1019. L-Glutamine+5-[(5-phospho-1-deoxyribulos-1-ylamino)methylideneamino]-1-(5-phosphoribosyl)imidazole-4-carboxamide=>5-Amino-1-(5-Phospho-D-ribosyl)imidazole-4-carboxamide+H++L-Glutamate+D-erythro-1-(Imidazol-4-yl)glycerol3-phosphate, EC 2.4.2.-, 4.1.3.-, 4.3.2.
   L-Glutamine_C5H10N2O3 + 5-[(5-phospho-1-deoxyribulos-1-ylamino)methylideneamino]-1-(5-phosphoribosyl)imidazole-4-carboxamide_C15H21N5O15P2 → 5-Amino-1-(5-Phospho-D-ribosyl)imidazole-4-carboxamide_C9H13N4O8P + H+_H + L-Glutamate_C5H8NO4 + D-erythro-1-(Imidazol-4-yl)glycerol 3-phosphate_C6H9N2O6P  (4)
   Genes: hisH [b2023]

1020. D-erythro-1-(Imidazol-4-yl)glycerol3-phosphate=>3-(Imidazol-4-yl)-2-oxopropylphosphate+H2OH2O, EC 4.2.1.19
   D-erythro-1-(Imidazol-4-yl)glycerol 3-phosphate_C6H9N2O6P → 3-(Imidazol-4-yl)-2-oxopropyl phosphate_C6H7N2O5P + H2O H2O_H2O  (4)
   Genes: hisB [b2022]

1021. H2OH2O+L-Glutamine=>L-Glutamate+Ammonium, EC 4.3.3.6, 1.4.7.1, 6.3.5.2, 1.4.1.13, 6.3.4.2, 6.3.5.5, 6.3.5.4, 3.5.1.2, 3.5.1.38
   H2O H2O_H2O + L-Glutamine_C5H10N2O3 → L-Glutamate_C5H8NO4 + Ammonium_H4N  (4)
   Genes: glsA [b0485]